A KEGG organism pathway
Organism: Enterobacter lignolyticus G5 (Prokaryotes > Bacteria > Enterobacteria > Pluralibacter)
Projected from a reference pathway through KEGG orthologs, so not all of it need apply to this organism.

Reaction sequence 1 (genes listed for only part of it):
1) D-Glyceraldehyde 3-phosphate + Pyruvate <=> 1-Deoxy-D-xylulose 5-phosphate. Pyruvate + D-Glyceraldehyde 3-phosphate <=> 1-Deoxy-D-xylulose 5-phosphate + CO2 (R05636, EC 2.2.1.7). Catalysed by 1-deoxy-D-xylulose-5-phosphate synthase: AO703_05045.
2) 1-Deoxy-D-xylulose 5-phosphate => 2-C-Methyl-D-erythritol 4-phosphate. 2-C-Methyl-D-erythritol 4-phosphate + NADP+ <=> 1-Deoxy-D-xylulose 5-phosphate + NADPH + H+ (R05688, EC 1.1.1.267). Catalysed by 1-deoxy-D-xylulose-5-phosphate reductoisomerase: AO703_04120.
3) 2-C-Methyl-D-erythritol 4-phosphate => 4-(Cytidine 5'-diphospho)-2-C-methyl-D-erythritol. 2-C-Methyl-D-erythritol 4-phosphate + CTP <=> 4-(Cytidine 5'-diphospho)-2-C-methyl-D-erythritol + Diphosphate (R05633, EC 2.7.7.60). Catalysed by 2-C-methyl-D-erythritol 4-phosphate cytidylyltransferase: AO703_16770.
4) 4-(Cytidine 5'-diphospho)-2-C-methyl-D-erythritol => 2-Phospho-4-(cytidine 5'-diphospho)-2-C-methyl-D-erythritol. 4-(Cytidine 5'-diphospho)-2-C-methyl-D-erythritol + ATP <=> 2-Phospho-4-(cytidine 5'-diphospho)-2-C-methyl-D-erythritol + ADP (R05634, EC 2.7.1.148). Catalysed by 4-diphosphocytidyl-2-C-methyl-D-erythritol kinase: AO703_11975.
5) 2-Phospho-4-(cytidine 5'-diphospho)-2-C-methyl-D-erythritol => 2-C-Methyl-D-erythritol 2,4-cyclodiphosphate. 2-Phospho-4-(cytidine 5'-diphospho)-2-C-methyl-D-erythritol <=> 2-C-Methyl-D-erythritol 2,4-cyclodiphosphate + CMP (R05637, EC 4.6.1.12). Catalysed by 2-C-methyl-D-erythritol 2,4-cyclodiphosphate synthase: ispF (AO703_16765).
6) 2-C-Methyl-D-erythritol 2,4-cyclodiphosphate => 1-Hydroxy-2-methyl-2-butenyl 4-diphosphate. 2-C-Methyl-D-erythritol 2,4-cyclodiphosphate + 2 Reduced ferredoxin <=> 1-Hydroxy-2-methyl-2-butenyl 4-diphosphate + H2O + 2 Oxidized ferredoxin (R08689, EC 1.17.7.1). Catalysed by (E)-4-hydroxy-3-methylbut-2-enyl-diphosphate synthase: AO703_15655. Alternatively: 1-Hydroxy-2-methyl-2-butenyl 4-diphosphate + H2O + Oxidized flavodoxin <=> 2-C-Methyl-D-erythritol 2,4-cyclodiphosphate + Reduced flavodoxin (R10859, EC 1.17.7.3). Catalysed by (E)-4-hydroxy-3-methylbut-2-enyl-diphosphate synthase: AO703_15655.
7) 1-Hydroxy-2-methyl-2-butenyl 4-diphosphate => Isopentenyl diphosphate. 1-Hydroxy-2-methyl-2-butenyl 4-diphosphate + 2 Reduced ferredoxin + 2 H+ <=> Isopentenyl diphosphate + 2 Oxidized ferredoxin + H2O (R05884, EC 1.17.7.4). Catalysed by 4-hydroxy-3-methylbut-2-en-1-yl diphosphate reductase: ispH (AO703_03425).
8) Isopentenyl diphosphate <=> Dimethylallyl diphosphate. Reaction R01123. No gene is listed for this step.

Reaction sequence 2 (genes listed for only part of it):
1) Dimethylallyl diphosphate + Isopentenyl diphosphate => Geranyl diphosphate. Dimethylallyl diphosphate + Isopentenyl diphosphate <=> Diphosphate + Geranyl diphosphate (R01658, EC 2.5.1.1). Catalysed by farnesyl diphosphate synthase: AO703_05050.
2) Geranyl diphosphate + Isopentenyl diphosphate => trans,trans-Farnesyl diphosphate. Geranyl diphosphate + Isopentenyl diphosphate <=> Diphosphate + trans,trans-Farnesyl diphosphate (R02003, EC 2.5.1.10). Catalysed by farnesyl diphosphate synthase: AO703_05050.
3) trans,trans-Farnesyl diphosphate + Isopentenyl diphosphate => Geranylgeranyl diphosphate. Reaction R02061. No gene is listed for this step.

Further reactions:
* Acetyl-CoA <=> Acetoacetyl-CoA. 2 Acetyl-CoA <=> CoA + Acetoacetyl-CoA (R00238, EC 2.3.1.9). Catalysed by acetyl-CoA C-acetyltransferase: AO703_17170.
* trans-Anhydromevalonate 5-phosphate => Isopentenyl phosphate. trans-Anhydromevalonate 5-phosphate <=> Isopentenyl phosphate + CO2 (R12895, EC 4.1.1.126). Catalysed by flavin prenyltransferase: AO703_14805.
* 1-Hydroxy-2-methyl-2-butenyl 4-diphosphate => Dimethylallyl diphosphate. Dimethylallyl diphosphate + 2 Oxidized ferredoxin + H2O <=> 1-Hydroxy-2-methyl-2-butenyl 4-diphosphate + 2 Reduced ferredoxin + 2 H+ (R08210, EC 1.17.7.4). Catalysed by 4-hydroxy-3-methylbut-2-en-1-yl diphosphate reductase: ispH.
* trans,trans-Farnesyl diphosphate => di-trans,poly-cis-Undecaprenyl diphosphate. trans,trans-Farnesyl diphosphate + 8 Isopentenyl diphosphate <=> di-trans,poly-cis-Undecaprenyl diphosphate + 8 Diphosphate (R06447, EC 2.5.1.31). Catalysed by undecaprenyl diphosphate synthase: AO703_04125.
* trans,trans-Farnesyl diphosphate => all-trans-Octaprenyl diphosphate. trans,trans-Farnesyl diphosphate + 5 Isopentenyl diphosphate <=> all-trans-Octaprenyl diphosphate + 5 Diphosphate (R09248, EC 2.5.1.90). Catalysed by octaprenyl-diphosphate synthase: AO703_18865.

Compounds on the reference map, across all species:
Pyruvate; Acetyl-CoA; D-Glyceraldehyde 3-phosphate; Isopentenyl diphosphate; Dimethylallyl diphosphate; Acetoacetyl-CoA; Geranyl diphosphate; Geranylgeranyl diphosphate; (S)-3-Hydroxy-3-methylglutaryl-CoA; (R)-Mevalonate; trans,trans-Farnesyl diphosphate; (R)-5-Phosphomevalonate; (2E,6E)-Farnesol; (R)-5-Diphosphomevalonate; all-trans-Hexaprenyl diphosphate; cis-1,4-Polyisoprene; 2-trans,6-trans-Farnesal; all-trans-Nonaprenyl diphosphate; all-trans-Octaprenyl diphosphate; all-trans-Heptaprenyl diphosphate; Protein C-terminal S-farnesyl-L-cysteine; di-trans,poly-cis-Undecaprenyl diphosphate; Protein C-terminal S-farnesyl-L-cysteine methyl ester; Phytyl diphosphate; ditrans,polycis-Polyprenyl diphosphate; Polyprenol; 2-C-Methyl-D-erythritol 4-phosphate; 4-(Cytidine 5'-diphospho)-2-C-methyl-D-erythritol; 2-Phospho-4-(cytidine 5'-diphospho)-2-C-methyl-D-erythritol; 1-Deoxy-D-xylulose 5-phosphate; 2-C-Methyl-D-erythritol 2,4-cyclodiphosphate; 1-Hydroxy-2-methyl-2-butenyl 4-diphosphate; Isoprene; 2-cis,6-trans-Farnesyl diphosphate; all-trans-Decaprenyl diphosphate; trans,octacis-Decaprenyl diphosphate; Farnesylcysteine; 2-cis,6-cis-Farnesyl diphosphate; tritrans,heptacis-Undecaprenyl diphosphate; trans,polycis-Polyprenyl diphosphate; S-Farnesyl protein; trans,trans-Farnesyl phosphate; Isopentenyl phosphate; (R)-Mevalonate 3-phosphate; (R)-Mevalonate 3,5-bisphosphate; trans-Anhydromevalonate 5-phosphate

Name of this pathway: Terpenoid backbone biosynthesis - Enterobacter lignolyticus G5
KEGG pathway kle00900
Class: Metabolism > Metabolism of terpenoids and polyketides

Terpenoids, also known as isoprenoids, are a large class of natural products consisting of isoprene (C5) units. There are two biosynthetic pathways, the mevalonate pathway and the non-mevalonate pathway or the MEP/DOXP pathway, for the terpenoid building blocks: isopentenyl diphosphate (IPP) and dimethylallyl diphosphate (DMAPP). The action of prenyltransferases then generates higher-order building blocks: geranyl diphosphate (GPP), farsenyl diphosphate (FPP), and geranylgeranyl diphosphate (GGPP), which are the precursors of monoterpenoids (C10), sesquiterpenoids (C15), and diterpenoids (C20), respectively. Condensation of these building blocks gives rise to the precursors of sterols (C30) and carotenoids (C40). The MEP/DOXP pathway is absent in higher animals and fungi, but in green plants the MEP/DOXP and mevalonate pathways co-exist in separate cellular compartments. The MEP/DOXP pathway, operating in the plastids, is responsible for the formation of essential oil monoterpenes and linalyl acetate, some sesquiterpenes, diterpenes, and carotenoids and phytol. The mevalonate pathway, operating in the cytosol, gives rise to triterpenes, sterols, and most sesquiterpenes.

Related pathways:
* Glycolysis / Gluconeogenesis; Ubiquinone and other terpenoid-quinone biosynthesis; Cysteine and methionine metabolism
